Path2Models BMID000000142237: Limonene and pinene degradation
Organism: Tetrapisispora phaffii (strain ATCC 24235 / CBS 4417 / NBRC 1672 / NRRL Y-8282 / UCD 70-5)
1 reaction and 1 gene.
The model assigns no subsystems; reactions are grouped by the KEGG pathway of their KEGG reaction, so a group may be only a fragment of its pathway. Arrows are two-way because the pipeline did not curate directions.

- H2O + perillyl aldehyde + NAD(+) ⇌ 2 H(+) + NADH(2-) + perillate in the intracellular. Aldehyde:NAD+ oxidoreductase (EC 1.2.1.3), encoded by ALD4 [TPHA_0N00180].